Phenylalanine, tyrosine and tryptophan biosynthesis - Mycobacterium sp. djl-10
KEGG pathway myj00400
Organism: Mycobacterium sp. djl-10 (Prokaryotes > Bacteria > Actinomycetota > Mycobacterium)
Projected from a reference pathway through KEGG orthologs, so not all of it need apply to this organism.
Only part of this genome's gene assignments is listed here.
Class: Metabolism > Amino acid metabolism

Reactions:
  Phosphoenolpyruvate + D-Erythrose 4-phosphate => 2-Dehydro-3-deoxy-D-arabino-heptonate 7-phosphate. Phosphoenolpyruvate + D-Erythrose 4-phosphate + H2O <=> 2-Dehydro-3-deoxy-D-arabino-heptonate 7-phosphate + Orthophosphate (R01826, EC 2.5.1.54). Catalysed by 3-deoxy-7-phosphoheptulonate synthase: BCA37_19460.
  Chorismate => Anthranilate. Chorismate + Ammonia <=> Anthranilate + Pyruvate + H2O (R00985, EC 4.1.3.27). Catalysed by anthranilate synthase component I: BCA37_14850.
  Chorismate => Anthranilate. Chorismate + L-Glutamine <=> Anthranilate + Pyruvate + L-Glutamate (R00986, EC 4.1.3.27). Catalysed by anthranilate synthase component I: BCA37_14850.
  Chorismate <=> Prephenate (R01715, EC 5.4.99.5). Catalysed by chorismate mutase: BCA37_05450.

Modules complete in this genome:
  Shikimate pathway, phosphoenolpyruvate + erythrose-4P => chorismate (M00022)
